One subsystem of AGORA2 Escherichia coli TW06591, a genome-scale metabolic model of Escherichia coli TW06591, version 2.01: 13 reactions and 13 genes.

1. N-Acetylneuraminate lyase, EC 4.1.3.3
   N-acetylneuraminate -> N-acetyl-D-mannosamine + Pyruvate  (cytosol)
   Genes: ECTW06591_RS07310

2. N-Acetyl-D-Mannosamine Kinase, EC 2.7.1.60
   N-acetyl-D-mannosamine + ATP -> N-acetyl-D-mannosamine 6-phosphate(2-) + ADP + proton  (cytosol)
   Genes: ECTW06591_RS07325

3. N-acetylmannosamine 6-phosphate epimerase, EC 5.1.3.9
   N-acetyl-D-mannosamine 6-phosphate(2-) <-> N-acetyl-D-glucosamine 6-phosphate(2-)  (cytosol)
   Genes: ECTW06591_RS07320

4. N-Acetylglucosamine-6-Phosphate Deacetylase, EC 3.5.1.25
   N-acetyl-D-glucosamine 6-phosphate(2-) + Water -> Acetate + D-Glucosamine 6-phosphate  (cytosol)
   Genes: ECTW06591_RS22910

5. Glucosamine-6-Phosphate Deaminase, EC 3.5.99.6
   D-Glucosamine 6-phosphate + Water -> D-Fructose 6-phosphate + Ammonium  (cytosol)
   Genes: ECTW06591_RS22905

6. Glutamine-Fructose-6-Phosphate Transaminase, EC 2.6.1.16
   D-Fructose 6-phosphate + L-glutamine -> D-Glucosamine 6-phosphate + L-glutamate  (cytosol)
   Genes: 1005515.3.4507.peg

7. UDP-N-acetyl-D-glucosamine 2-epimerase (Hydrolysis), EC 3.2.1.183, 5.1.3.14, 5.1.3.7
   Water + UDP-N-acetyl-alpha-D-glucosamine(2-) <-> N-acetyl-D-mannosamine + proton + UDP  (cytosol)
   Genes: ECTW06591_RS04125

8. UDP-N-Acetylglucosamine Diphosphorylase, EC 2.7.7.23
   N-Acetyl-D-glucosamine 1-phosphate + proton + UTP -> Diphosphate + UDP-N-acetyl-alpha-D-glucosamine(2-)  (cytosol)
   Genes: 1005515.3.4508_5_4.peg

9. UDP-N-acetylglucosamine 2-epimerase, EC 5.1.3.14
   UDP-N-acetyl-alpha-D-glucosamine(2-) <-> UDP-N-acetyl-D-mannosamine  (cytosol)
   Genes: ECTW06591_RS04125

10. UDP-N-acetyl-D-mannosamine oxidoreductase, EC 1.1.1.336
   Water + 2 Nicotinamide adenine dinucleotide + UDP-N-acetyl-D-mannosamine -> 3 proton + 2 Nicotinamide adenine dinucleotide - reduced + UDP-N-acetyl-D-mannosaminouronate  (cytosol)
   Genes: ECTW06591_RS04120

11. UDP-N-Acetylglucosamine 4-Epimerase, EC 5.1.3.7
   UDP-N-acetyl-alpha-D-glucosamine(2-) <-> UDP-N-acetyl-D-galactosamine(2-)  (cytosol)
   Genes: ECTW06591_RS22500 or (ECTW06591_RS13335 or ECTW06591_RS22500)

12. UDP-N-acetylglucosamine acyltransferase, EC 2.3.1.129
   (R)-3-Hydroxytetradecanoyl-[acyl-carrier protein] + UDP-N-acetyl-alpha-D-glucosamine(2-) <-> acyl carrier protein + UDP-3-O-(3-hydroxytetradecanoyl)-N-acetylglucosamine  (cytosol)
   Genes: ECTW06591_RS00475

13. UDP-N-acetylglucosamine 1-carboxyvinyltransferase (EC 2.5.1.7)
   Phosphoenolpyruvate + UDP-N-acetyl-alpha-D-glucosamine(2-) <-> hydrogenphosphate + UDP-N-acetyl-3-O-(1-carboxyvinyl)-D-glucosamine  (cytosol)
   Genes: ECTW06591_RS07460

Genes: ECTW06591_RS07310, ECTW06591_RS22910, ECTW06591_RS07320, ECTW06591_RS07325, ECTW06591_RS22905, 1005515.3.4507.peg, ECTW06591_RS04120, ECTW06591_RS04125, ECTW06591_RS22500, ECTW06591_RS13335, ECTW06591_RS00475, ECTW06591_RS07460, 1005515.3.4508_5_4.peg

Subsystem: Aminosugar metabolism